Reactions with no subsystem in Erysipelothrix rhusiopathiae SY1027 (part 14 of 14)
Subsystem of communityA_1313290_3_modelXA_1165092_3_model (LuisSoares/MMinte), a genome-scale metabolic model of Erysipelothrix rhusiopathiae SY1027. It holds 1916 reactions and 1406 genes.

1916. ATP Sedoheptulose 7 phosphate 1 phosphotransferase (modelB_rxn01343_c0)
   ATP + Sedoheptulose7 phosphate ⇌ ADP + H + Sedoheptulose 1 7 bisphosphate  (cytosol_0)
   Genes: (fig|1165092.3.peg.2750) or (fig|1165092.3.peg.1239) or RefSeq.1165092.3.ALYD01000024.CDS.19157.20383.fwd or RefSeq.1165092.3.ALYD01000010.CDS.83350.84609.fwd or (fig|1165092.3.peg.2871) or RefSeq.1165092.3.ALYD01000057.CDS.5321.6391.rev or RefSeq.1165092.3.ALYD01000082.CDS.1035.2012.rev